Valine, leucine, and isoleucine metabolism in Escherichia coli 3006
Subsystem of AGORA2 Escherichia coli 3006, a genome-scale metabolic model of Escherichia coli 3006, version 2.01. It holds 34 reactions and 37 genes.

1. acyl-CoA dehydrogenase (Isobutiryl-CoA) (ACOADH2), EC 1.3.8.1
   2 isobutyryl-CoA(4-) + O2 => 2 2-Methylprop-2-enoyl-CoA + 2 H2O  (cytosol)
   Genes: EC3006_RS21645
   MetaNetX MNXR428

2. L-2-aminohexanedioate:L-cysteine:L-valine ligase (AMP-forming, valine-inverting) (AHCVL)
   L-2-aminoadipate(1-) + 3 ATP + L-cysteine + H2O + L-valine <=> 3 AMP + delta(L-2-Aminoadipyl)-L-cysteinyl-D-valine + 3 H+ + 3 Diphosphate  (cytosol)
   Genes: WP_000593280.1

3. (2S)-alpha-Leucine 2,3-aminomutase (ALAM)
   L-leucine <=> (3R)-beta-Leucine  (cytosol)
   Genes: EC3006_RS11000

4. dihydroxy-acid dehydratase (2,3-dihydroxy-3-methylbutanoate) (DHAD1), EC 4.2.1.9
   (R)-2,3-Dihydroxy-3-methylbutanoate => 3-methyl-2-oxobutanoate + H2O  (cytosol)
   Genes: 1005565.3.4314.peg
   MetaNetX MNXR68691

5. 3-methyl-2-oxobutanoate synthase (3MOBS), EC 2.3.3.13, 4.1.3.12
   3-Carboxy-3-hydroxy-4-methylpentanoate + CoA + H+ <=> 3-methyl-2-oxobutanoate + Acetyl-CoA + H2O  (cytosol)
   Genes: 1005565.3.105.peg
   MetaNetX MNXR3135

6. Valine Transaminase (VALTA), EC 2.6.1.42, 2.6.1.6
   2-Oxoglutarate + L-valine <=> 3-methyl-2-oxobutanoate + L-glutamate  (cytosol)
   Genes: 1005565.3.4313_18.peg
   KEGG R01214; MetaNetX MNXR96230

7. Valine-pyruvate aminotransferase, reversible (VPAMTr), EC 2.6.1.66
   Pyruvate + L-valine <=> 3-methyl-2-oxobutanoate + L-alanine  (cytosol)
   Genes: 1005565.3.4102.peg
   MetaNetX MNXR5342

8. Isoleucine Transaminase (ILETA), EC 2.6.1.42
   2-Oxoglutarate + L-isoleucine <=> 3-methyl-2-oxopentanoate + L-glutamate  (cytosol)
   Genes: 1005565.3.4313_18.peg
   Rhea 24804; KEGG R02199; MetaNetX MNXR96228

9. 2-oxoisovalerate dehydrogenase (acylating; 3-methyl-2-oxopentanoate) (OIVD3), EC 1.2.1.25
   3-methyl-2-oxopentanoate + CoA + NAD+ => 2-methylbutanoyl-CoA(4-) + CO2 + NADH  (cytosol)
   MetaNetX MNXR79602

10. (S)-2-methylbutanoyl-CoA:oxygen 2,3-oxidoreductase (ACOAD20), EC 1.3.8.1
   2 2-methylbutanoyl-CoA(4-) + O2 => 2 2-methylcrotonoyl-CoA(4-) + 2 H2O  (cytosol)
   Genes: EC3006_RS21645
   MetaNetX MNXR79601

11. Leucine Transaminase (LEUTA), EC 2.6.1.42, 2.6.1.6, 2.6.1.67
   2-Oxoglutarate + L-leucine <=> 4-methyl-2-oxopentanoate + L-glutamate  (cytosol)
   Genes: 1005565.3.4313_18.peg
   Rhea 18324; KEGG R01090; MetaNetX MNXR96229

12. 2-oxoisovalerate dehydrogenase (acylating; 4-methyl-2-oxopentaoate) (OIVD1r), EC 1.2.1.25
   4-methyl-2-oxopentanoate + CoA + NAD+ <=> CO2 + Isovaleryl-CoA + NADH  (cytosol)
   MetaNetX MNXR3955

13. 3-Methylbutanoyl-CoA:(acceptor) 2,3-oxidoreductase (ACOAD8), EC 1.3.8.4
   FAD + Isovaleryl-CoA <=> 3-methylbut-2-enoyl-CoA(4-) + FADH2  (cytosol)
   Genes: WP_072141936.1
   MetaNetX MNXR81484

14. 3 hydroxyisobutyrate dehydrogenase (HIBD), EC 1.1.1.31
   3-hydroxy-2-methylpropanoate + NAD+ => 2-methyl-3-oxopropanoate + H+ + NADH  (cytosol)
   Genes: EC3006_RS10650 or EC3006_RS03160
   MetaNetX MNXR2960

15. (2R,3S)-3-methylmalate:NAD+ oxidoreductase (IPMD2)
   D-erythro-3-Methylmalate + NAD+ => 2-Oxobutanoate + CO2 + NADH  (cytosol)
   Genes: 1005565.3.104.peg

16. (S)-2-Aceto-2-hydroxybutanoate pyruvate-lyase (carboxylating) (ACHBPL), EC 2.2.1.6
   2-Oxobutanoate + Hydroxy ethyl Thiamin diphosphate <=> (S)-2-Aceto-2-hydroxybutanoate + Thiamine diphosphate  (cytosol)
   Genes: 1005565.3.110_6.peg or 1005565.3.111_7.peg or 1005565.3.4214_7.peg or 1005565.3.4215_6.peg or 1005565.3.4311_6.peg or 1005565.3.4312_7.peg
   MetaNetX MNXR79679

17. (S)-2-Aceto-2-hydroxybutanoate isomerase (2AHBUTI), EC 1.1.1.86, 5.4.99.3
   (S)-2-Aceto-2-hydroxybutanoate <=> (R)-3-Hydroxy-3-methyl-2-oxopentanoate  (cytosol)
   Genes: (EC3006_RS03505 or WP_001295253.1) or (WP_001295253.1 or EC3006_RS03505)
   MetaNetX MNXR76597

18. (R)-2,3-Dihydroxy-3-methylpentanoate:NADP+ oxidoreductase (23DHMPO), EC 1.1.1.86
   (R)-2,3-Dihydroxy-3-methylpentanoate + NADP+ <=> (R)-3-Hydroxy-3-methyl-2-oxopentanoate + H+ + NADPH  (cytosol)
   Genes: (WP_001295253.1 or EC3006_RS03505) or (WP_001295253.1 or EC3006_RS03505)
   MetaNetX MNXR83171

19. ketol-acid reductoisomerase (2-Acetolactate) (KARA2), EC 1.1.1.86
   (S)-2-Aceto-2-hydroxybutanoate + H+ + NADPH <=> (R)-2,3-Dihydroxy-3-methylpentanoate + NADP+  (cytosol)
   Genes: 1005565.3.4317.peg

20. Dihydroxy-acid dehydratase (2,3-dihydroxy-3-methylpentanoate) (DHAD2), EC 4.2.1.9
   (R)-2,3-Dihydroxy-3-methylpentanoate => 3-methyl-2-oxopentanoate + H2O  (cytosol)
   Genes: 1005565.3.4314.peg
   MetaNetX MNXR79704

21. pyruvatethiamin diphosphate acetaldehydetransferase (ACLS_a), EC 2.2.1.6
   H+ + Pyruvate + Thiamine diphosphate => CO2 + Hydroxy ethyl Thiamin diphosphate  (cytosol)
   Genes: ((WP_001355663.1 or EC3006_RS03530 or EC3006_RS03975 or EC3006_RS22470) and (EC3006_RS22475 or EC3006_RS03535 or EC3006_RS03970)) or (EC3006_RS22305 or WP_000003820.1) or WP_000168461.1
   MetaNetX MNXR73600

22. 2-Acetolactate pyruvate-lyase (carboxylating) (ACLS_b), EC 2.2.1.6
   (S)-2-Acetolactate + Thiamine diphosphate <=> Hydroxy ethyl Thiamin diphosphate + Pyruvate  (cytosol)
   Genes: 1005565.3.110_6.peg or 1005565.3.111_7.peg or 1005565.3.4214_7.peg or 1005565.3.4215_6.peg or 1005565.3.4311_6.peg or 1005565.3.4312_7.peg
   MetaNetX MNXR70454

23. acetolactate synthase (ACLS), EC 2.2.1.6
   H+ + 2 Pyruvate => (S)-2-Acetolactate + CO2  (cytosol)
   Genes: WP_000168461.1
   MetaNetX MNXR68259

24. (S)-2-Acetolactate isomerase (ALACI), EC 5.4.99.3, 1.1.1.86
   (S)-2-Acetolactate <=> 2-Oxo-3-hydroxyisovalerate  (cytosol)
   Genes: 1005565.3.4317.peg
   MetaNetX MNXR74397

25. ketol-acid reductoisomerase (2,3-dihydroxy-3-methylbutanoate) (KARA3), EC 1.1.1.86
   (R)-2,3-Dihydroxy-3-methylbutanoate + NADP+ <=> 2-Oxo-3-hydroxyisovalerate + H+ + NADPH  (cytosol)
   Genes: 1005565.3.4317.peg
   MetaNetX MNXR74267

26. ketol-acid reductoisomerase (2,3-dihydroxy-3-methylbutanoate) (KARA1), EC 1.1.1.86
   (R)-2,3-Dihydroxy-3-methylbutanoate + NADP+ <=> (S)-2-Acetolactate + H+ + NADPH  (cytosol)
   Genes: 1005565.3.4317.peg
   MetaNetX MNXR69294

27. Lipoamide synthase (LPAMS), EC 1.2.4.1
   S-Acetyldihydrolipoamide + Thiamine diphosphate => Hydroxy ethyl Thiamin diphosphate + lipoamide  (cytosol)
   Genes: EC3006_RS22305 or WP_000003820.1
   MetaNetX MNXR79609

28. 3-isopropylmalate dehydrogenase (EC 1.1.1.85) (IPMDr)
   3-Carboxy-2-hydroxy-4-methylpentanoate + NAD+ <=> 3-Carboxy-4-methyl-2-oxopentanoate + H+ + NADH  (cytosol)
   Genes: 1005565.3.104.peg
   MetaNetX MNXR3132

29. 2-Oxo-4-methyl-3-carboxypentanoate decarboxylation (OMCDC), EC 1.1.1.85
   3-Carboxy-4-methyl-2-oxopentanoate + H+ => 4-methyl-2-oxopentanoate + CO2  (cytosol)
   MetaNetX MNXR3962

30. 3-isopropylmalate dehydratase (IPPMIa), EC 4.2.1.33
   3-Carboxy-2-hydroxy-4-methylpentanoate <=> 2-Isopropylmaleate + H2O  (cytosol)
   Genes: 1005565.3.102_16.peg or 1005565.3.103_15.peg
   MetaNetX MNXR3134

31. 2-isopropylmalate hydratase (IPPMIb), EC 4.2.1.33
   2-Isopropylmaleate + H2O <=> 3-Carboxy-3-hydroxy-4-methylpentanoate  (cytosol)
   Genes: 1005565.3.102_16.peg or 1005565.3.103_15.peg
   MetaNetX MNXR3133

32. 2-Methylacetyl-CoA thiolase (MACCOAT), EC 2.3.1.16
   2-methylacetoacetyl-CoA(4-) + CoA => Acetyl-CoA + Propanoyl-CoA  (cytosol)
   Genes: EC3006_RS10645 or EC3006_RS03165 or EC3006_RS11215
   MetaNetX MNXR342

33. Methylmalonyl Coenzyme A Decarboxylase (MMCD), EC 4.1.1.9
   H+ + (S)-methylmalonyl-CoA(5-) => CO2 + Propanoyl-CoA  (cytosol)
   Genes: WP_000122063.1 or EC3006_RS07650
   MetaNetX MNXR74464

34. (2R,3S)-2-methylmalyl-CoA hydro-lyase (2-methylfumaryl-CoA-forming) (MMCOAHL)
   L-erythro-3-Methylmalyl-CoA <=> H2O + H+ + Mesaconyl-CoA  (cytosol)
   Genes: EC3006_RS10650 or EC3006_RS03160

Genes: WP_001295253.1, EC3006_RS03505, 1005565.3.105.peg, 1005565.3.110_6.peg, 1005565.3.111_7.peg, 1005565.3.4214_7.peg, 1005565.3.4215_6.peg, 1005565.3.4311_6.peg, 1005565.3.4312_7.peg, WP_000168461.1, WP_001355663.1, EC3006_RS03530, EC3006_RS03975, EC3006_RS22470, EC3006_RS22475, EC3006_RS03535, EC3006_RS03970, EC3006_RS22305, WP_000003820.1, EC3006_RS21645, WP_072141936.1, WP_000593280.1, 1005565.3.4317.peg, EC3006_RS11000, 1005565.3.4314.peg, EC3006_RS10650, EC3006_RS03160, 1005565.3.4313_18.peg, 1005565.3.104.peg, 1005565.3.102_16.peg, 1005565.3.103_15.peg, EC3006_RS10645, EC3006_RS03165, EC3006_RS11215, WP_000122063.1, EC3006_RS07650, 1005565.3.4102.peg